One subsystem of AGORA2 Streptococcus sanguinis SK160, a genome-scale metabolic model of Streptococcus sanguinis SK160, version 2.01: 12 reactions and 14 genes.

- L-arabinitol + Nicotinamide adenine dinucleotide phosphate <-> L-arabinose + proton + Nicotinamide adenine dinucleotide phosphate - reduced in the cytosol. L-arabinitol:NADP oxidoreductase (EC 1.1.1.21), encoded by HMPREF9384_RS08610. MetaNetX MNXR757.
- L-arabinose <-> L-Ribulose in the cytosol. L-arabinose isomerase (EC 5.3.1.4), encoded by HMPREF9384_RS04930 or WP_002912075.1. MetaNetX MNXR5440.
- D-ribose <-> D-ribulose in the cytosol. D ribose aldose ketose isomerase, encoded by HMPREF9384_RS05585. MetaNetX MNXR71594.
- hydrogenphosphate + GDP-L-galactose <-> D-galactopyranose 1-phosphate + GDP + proton in the cytosol. GDP-L-galactose phosphorylase, encoded by WP_002906643.1.
- gamma-D-Galactonolactone + Water <-> D-Galactonate + proton in the cytosol. D-Galactono-1,4-lactone hydroxyacylhydrolase, encoded by pth [WP_002899515.1].
- ATP + D-Galacturonate <-> ADP + D-Galacturonate 1-phosphate in the cytosol. ATP:D-galacturonate 1-phosphotransferase, encoded by WP_023916123.1.
- D-glucuronate <-> D-Fructuronate in the cytosol. glucuronate isomerase (D-glucuronate) (EC 5.3.1.12), encoded by WP_002912759.1. MetaNetX MNXR2849.
- D-Galacturonate <-> D-Tagaturonate in the cytosol. glucuronate isomerase (D-galacturonate) (EC 5.3.1.12), encoded by WP_002912759.1. MetaNetX MNXR84894.
- ATP + D-ribulose 5-phosphate(2-) <-> ADP + proton + D-Ribulose 1,5-bisphosphate in the cytosol. ATP:D-ribulose-5-phosphate 1-phosphotransferase (EC 2.7.1.19), encoded by WP_032913322.1 or HMPREF9384_RS07640. MetaNetX MNXR8268.
- L-Ribulose 5-phosphate <-> L-Xylulose 5-phosphate in the cytosol. L-ribulose-5-phosphate 3-epimerase (EC 5.1.3.22, 5.-.-.-), encoded by 888812.3.755_38.peg. MetaNetX MNXR5347.
- Undecaprenyl phosphate + UDP-D-galactose(2-) <-> alpha-D-Galactosyl-diphosphoundecaprenol + UMP in the cytosol. UDP galactose:undecaprenyl-phosphate galactose phosphotransferase, encoded by HMPREF9384_RS07760.
- aldehydo-D-xylose <-> D-xylulose in the cytosol. xylose isomerase (EC 5.3.1.5), encoded by HMPREF9384_RS07590 or WP_032913349.1. MetaNetX MNXR93714.

Genes: HMPREF9384_RS08610, HMPREF9384_RS04930, WP_002912075.1, HMPREF9384_RS05585, WP_002906643.1, pth, WP_023916123.1, WP_002912759.1, WP_032913322.1, HMPREF9384_RS07640, 888812.3.755_38.peg, HMPREF9384_RS07760, HMPREF9384_RS07590, WP_032913349.1

Subsystem: Pentose and glucuronate interconversions